One subsystem of 1496.5705.PATRIC.KEGGprot.bhi (csbl/cdifficile_diet_interactions), a genome-scale metabolic model of an organism or community that the file does not name: 7 reactions and 11 genes.
The model file names no subsystems; reactions are grouped by the subsystem or pathway that their identifiers have in BiGG, VMH, KEGG or MetaCyc, so a group may be only a fragment of its pathway.
Identifiers like ava:Ava_4029 are KEGG genes, often of other species, which seem to stand in for this genome's matching genes.

reaction | equation | compartment | EC | gene rule | PMID
Reduced Ferredoxin:Acetylene Oxidoreductase (Atp-Hydrolysing) | Ethyne + H2O + ATP + H+ + Reducedferredoxin <=> Ethylene + ADP + Phosphate + Oxidizedferredoxin | cytosol | 1.18.6.1 | ava:Ava_4029 or roc:HF520_04235 or ceu:A7L45_06260 or mzi:HWN40_01995 | -
Chloroacetaldehyde:NAD+ oxidoreductase | 2-Chloroethanal + H2O + NAD <=> Chloroacetic acid + NADH + 2 H+ | cytosol | 1.2.1.-, 1.2.1.3 | cdc:CD196_2070 | -
cis-3-Chloro-2-propene-1-ol:NAD+ oxidoreductase | cis-3-Chloro-2-propene-1-ol + NAD <=> NADH + H+ + cis-3-Chloroallyl aldehyde | cytosol | 1.1.1.1 | cdf:CD630_03340 or toc:Toce_0214 or pdc:CDIF630_03291 or pfu:PF0075 or pdc:CDIF630_03250 | -
rxn06890 | cis-3-Chloroallyl aldehyde + H2O => cis-3-Chloroacrylic acid + 3 H+ | cytosol | 1.2.1.3 | cdc:CD196_2070 | -
rxn03790 | PCE + H+ <=> TCE + Cl- | cytosol | 1.97.1.8 | shal:SHALO_1495 | -
rxn03792 | TCE + H+ <=> cis-1,2-Dichloroethene + Cl- | cytosol | 1.97.1.8 | shal:SHALO_1495 | -
rxn03791 | H+ + TCE <=> trans-1,2-Dichloroethene + Cl- | cytosol | 1.97.1.8 | shal:SHALO_1495 | -

Subsystem: Chloroalkane and chloroalkene degradation